Exchange and demand reactions in Saccharomyces cerevisiae
Subsystem of Saccharomyces cerevisiae-M-839.6428285154486 (SandraCastilloPriego/CarveFungi), a genome-scale metabolic model of Saccharomyces cerevisiae. It holds 61 reactions.

Boundary reactions, cytosol, leaves the system: ash 1 g; biomass 1 gDCW; lipid chain; lipid backbone; mannosylinositol phosphorylceramide backbone; inositol-P-ceramide backbone; ceramide backbone.
Boundary reactions, extracellular, both ways: ash 1 g; hydrogenphosphate; biotinate; iron(2+); alpha-D-glucose; water; ammonium; dioxygen; sulfate; H+.
Boundary reactions, extracellular, leaves the system: fumarate(2-); inosine; 3-(methylthio)propionate; (R)-pantothenate; spermine(4+); hexanoate; decanoate; dodecanoate; tetradecanoate; (9Z,12Z,15Z)-alpha-linolenate; siroheme(8-); octanoate; D-mannose inositol phosphate 2; pseudouridine; chitosan; putrescine; benzene-1,2,4-triol; meso-butane-2,3-diol; acetoacetate; ethyl acetate; N-acetyl-D-glucosamine; betaine aldehyde; (R,R)-butane-2,3-diol; carbon dioxide; glycolaldehyde; 3-(indol-3-yl)pyruvate; kynurenate; tetrahydropteroyltri-L-glutamate(4-); vinylbenzene; 2-deoxy-D-ribose 5-phosphate; hexadecanal; N-acetyl-L-glutamate(2-); L-methionine (R)-S-oxide; 3-hydroxy-3-methylglutarate; corotanate; 1-methylnicotinamide; Fe(II)-heme o; cyanamide; FAD(3-); all-trans-octaprenyl diphosphate(3-); 1D-myo-inositol 1,4-bisphosphate(4-); carbon monoxide; ergosteryl 3-beta-D-glucoside; N-acetyl-D-phenylalanine.